One subsystem of sboModelWorkspacePreProteins (franciscozorrilla/Chalmers-iGEM2018), a genome-scale metabolic model of an organism or community that the file does not name: 8 reactions and 5 genes.

1. 4-hydroxy-L-threonine synthase, EC 4.2.3.1
   4-(phosphonooxy)-L-threonine + H2O → 4-hydroxy-L-threonine + phosphate  (cytoplasm)
   Genes: KQC45228.1
   Note: Reaction included by getModelFromHomology

2. phosphoserine transaminase, EC 2.6.1.52
   3-phospho-hydroxypyruvate + L-glutamate → 2-oxoglutarate + 3-phospho-serine  (cytoplasm)
   Genes: KQC40978.1
   Note: Reaction included by getModelFromHomology

3. pyridoxamine 5'-phosphate oxidase, EC 1.4.3.5
   H2O + oxygen + pyridoxamine 5'-phosphate → ammonium + hydrogen peroxide + pyridoxal 5'-phosphate  (cytoplasm)
   Genes: KQC45451.1
   Note: Reaction included by getModelFromHomology

4. pyridoxine 5'-phosphate oxidase, EC 1.4.3.5
   oxygen + pyridoxine 5'-phosphate ⇌ hydrogen peroxide + pyridoxal 5'-phosphate  (cytoplasm)
   Genes: KQC45451.1
   Note: Reaction included by getModelFromHomology

5. pyridoxine oxidase, EC 1.4.3.5
   oxygen + pyridoxine → hydrogen peroxide + pyridoxal  (cytoplasm)
   Genes: KQC45451.1
   Note: Reaction included by getModelFromHomology

6. pyridoxal oxidase, EC 1.4.3.5
   ammonium + 2 H2O + 0.5 oxygen + pyridoxal → 2 hydrogen peroxide + pyridoxamine  (cytoplasm)
   Genes: KQC45451.1
   Note: Reaction included by getModelFromHomology

7. threonine synthase, EC 4.2.3.1
   H2O + O-phospho-L-homoserine → L-threonine + phosphate  (cytoplasm)
   Genes: KQC45228.1
   Note: Reaction included by getModelFromHomology

8. pyridoxine kinase, EC 2.7.1.35
   ATP + pyridoxine → ADP + H+ + pyridoxine 5'-phosphate  (cytoplasm)
   Genes: KQC41328.1 or KQC44286.1
   Note: Reaction included by getModelFromHomology

Genes: KQC45228.1, KQC40978.1, KQC45451.1, KQC41328.1, KQC44286.1

Subsystem: Vitamin B6 metabolism